Bacillus subtilis subsp. subtilis str. 168 SEED model (ModelSEED/ProjectNotebooks): Sialic Acid Metabolism
Organism: Bacillus subtilis subsp. subtilis str. 168
6 reactions and 5 genes.

1. Acetyl-CoA:D-glucosamine-1-phosphate N-acetyltransferase (rxn03638), EC 2.3.1.157
   Acetyl-CoA + D-Glucosamine1-phosphate → CoA + H+ + N-Acetyl-D-glucosamine1-phosphate  (cytosol)
   Genes: peg.50

2. UTP:N-acetyl-alpha-D-glucosamine-1-phosphate uridylyltransferase (rxn00293), EC 2.7.7.23
   UTP + N-Acetyl-D-glucosamine1-phosphate ⇌ PPi + UDP-N-acetylglucosamine  (cytosol)
   Genes: peg.50

3. UDP-N-acetyl-D-glucosamine 2-epimerase (rxn00297), EC 5.1.3.14
   UDP-N-acetylglucosamine ⇌ UDP-N-acetyl-D-mannosamine  (cytosol)
   Genes: peg.3572

4. N-Acetylneuraminate pyruvate-lyase (pyruvate-phosphorylating) (rxn01316), EC 2.5.1.56
   H2O + Phosphoenolpyruvate + N-Acetyl-D-mannosamine → Phosphate + H+ + Neu5Ac  (cytosol)
   Genes: peg.3792

5. CTP:N-acylneuraminate cytidylyltransferase (rxn00827), EC 2.7.7.43
   CTP + Neu5Ac → PPi + CMP-N-acetylneuraminate  (cytosol)
   Genes: peg.3790

6. D-Glucosamine 1-phosphate 1,6-phosphomutase (rxn01485), EC 5.4.2.10
   D-Glucosamine1-phosphate ⇌ D-Glucosamine phosphate  (cytosol)
   Genes: peg.177

Genes: peg.50, peg.3572, peg.3792, peg.177, peg.3790